# Glutathione metabolism - Acinetobacter baumannii AYE
KEGG pathway aby00480
Organism: Acinetobacter baumannii AYE (Prokaryotes > Bacteria > other Gammaproteobacteria > Acinetobacter)
Derived from the reference map by orthology, which does not show that the pathway is active here.
Class: Metabolism > Metabolism of other amino acids

Glutathione biosynthesis, glutamate => glutathione (module M00118, complete in this genome)
Step 1: L-Glutamate => gamma-L-Glutamyl-L-cysteine. ATP + L-Glutamate + L-Cysteine <=> ADP + Orthophosphate + gamma-L-Glutamyl-L-cysteine (R00894, EC 6.3.2.2). Catalysed by glutamate---cysteine ligase: gshA (ABAYE0116).
Step 2: gamma-L-Glutamyl-L-cysteine => Glutathione. ATP + gamma-L-Glutamyl-L-cysteine + Glycine <=> ADP + Orthophosphate + Glutathione (R00497, EC 6.3.2.3). Catalysed by glutathione synthase: gshB (ABAYE0147).

Further reactions
  5-Oxoproline => L-Glutamate. ATP + 5-Oxoproline + 2 H2O <=> ADP + Orthophosphate + L-Glutamate (R00251, EC 3.5.2.9). Catalysed by 5-oxoprolinase (ATP-hydrolysing) subunit A: ABAYE2441.
  Glutathione => Glutathione disulfide. Hydrogen peroxide + 2 Glutathione <=> Glutathione disulfide + 2 H2O (R00274, EC 1.11.1.9). Catalysed by glutathione peroxidase: gpo (ABAYE2184), ABAYE3713.
  Glutathione => Cys-Gly + L-Glutamate. Glutathione + H2O <=> Cys-Gly + L-Glutamate (R00494, EC 3.4.19.13). Catalysed by gamma-glutamyltranspeptidase / glutathione hydrolase: ggt (ABAYE2905).
  Cys-Gly => Glycine + L-Cysteine. Cys-Gly + H2O <=> L-Cysteine + Glycine (R00899, EC 3.4.11.1, 3.4.11.2, 3.4.13.-). Catalysed by leucyl aminopeptidase: pepA (ABAYE3540); aminopeptidase N: pepN (ABAYE1469); dipeptidase D: pepD (ABAYE1209).
  Glutathione + L-Amino acid => (5-L-Glutamyl)-L-amino acid + Cys-Gly. Glutathione + L-Amino acid <=> Cys-Gly + (5-L-Glutamyl)-L-amino acid (R01262, EC 2.3.2.2). Catalysed by gamma-glutamyltranspeptidase / glutathione hydrolase: ggt.
  RX + Glutathione => R-S-Glutathione. RX + Glutathione <=> Halide + R-S-Glutathione (R03522, EC 2.5.1.18). Catalysed by glutathione S-transferase: ABAYE0016, ABAYE1474, ABAYE2163, conserved hypothetical protein (ABAYE2243), ABAYE2570, ABAYE2573, ABAYE3371, ABAYE3734, p3ABAYE0014.
  R-S-Glutathione => R-S-Cysteinylglycine + L-Glutamate. R-S-Glutathione + H2O <=> R-S-Cysteinylglycine + L-Glutamate (R03916, EC 2.3.2.2). Catalysed by gamma-glutamyltranspeptidase / glutathione hydrolase: ggt.
  R-S-Cysteinylglycine => S-Substituted L-cysteine + Glycine. R-S-Cysteinylglycine + H2O <=> S-Substituted L-cysteine + Glycine (R04951, EC 3.4.11.1, 3.4.11.2, 3.4.13.-). Catalysed by leucyl aminopeptidase: pepA; aminopeptidase N: pepN; dipeptidase D: pepD.
  NADP+ => NADPH. Isocitrate + NADP+ <=> 2-Oxoglutarate + CO2 + NADPH + H+ (R00267, EC 1.1.1.42). Catalysed by isocitrate dehydrogenase: idh (ABAYE0980), icd (ABAYE0982).

Modules complete in this genome
  Glutathione biosynthesis, glutamate => glutathione (M00118)
